One subsystem of KBase model GCF_000354175.2, a genome-scale metabolic model of Vibrio alginolyticus NBRC 15630 = ATCC 17749: 16 reactions and 17 genes.
The model file names no subsystems; reactions are grouped by the subsystem or pathway that their identifiers have in BiGG, VMH, KEGG or MetaCyc, so a group may be only a fragment of its pathway.

- Acetyl-CoA + L-Serine → CoA + O-Acetyl-L-serine in the cytosol. acetyl-CoA:L-serine O-acetyltransferase (EC 2.3.1.30), encoded by N646_RS09520. KEGG R00586.
- H2S + O-Acetyl-L-serine → Acetate + L-Cysteine in the cytosol. O3-acetyl-L-serine:hydrogen-sulfide 2-amino-2-carboxyethyltransferase (EC 2.5.1.47, 2.5.1.65), encoded by N646_RS14660 or N646_RS00090. KEGG R00897.
- L-Cysteine + O-Acetyl-L-homoserine ⇌ Acetate + H+ + Cystathionine in the cytosol. O-Acetyl-L-homoserine succinate-lyase (adding cysteine) (EC 2.5.1.48), encoded by N646_RS09165. KEGG R03217.
- H2O + L-Cysteine → NH3 + Pyruvate + H+ + H2S in the cytosol. L-Cysteine hydrogen-sulfide-lyase (deaminating; pyruvate-forming) (EC 4.1.99.1, 4.4.1.1, 4.4.1.28), encoded by N646_RS01120. KEGG R00782.
- H2S + O-Succinyl-L-homoserine → Succinate + Homocysteine in the cytosol. O4-succinyl-L-homoserine:hydrogen sulfide S-(3-amino-3-carboxypropyl)transferase (EC 2.5.1.-, 2.5.1.48), encoded by N646_RS13830. KEGG R01288.
- S-Adenosyl-L-methionine + Homocysteine ⇌ S-Adenosyl-homocysteine + L-Methionine + H+ in the cytosol. S-Adenosyl-L-methionine:L-homocysteine S-methyltransferase (EC 2.1.1.10), encoded by N646_RS03305. KEGG R00650.
- H2O + S-Adenosyl-homocysteine ⇌ Adenine + S-Ribosylhomocysteine in the cytosol. S-Adenosyl-L-homocysteine homocysteinylribohydrolase (EC 3.2.2.9), encoded by N646_RS13085. KEGG R00194.
- H2O + 5-Methylthioadenosine ⇌ Adenine + 5-Methylthio-D-ribose in the cytosol. Methylthioadenosine methylthioribohydrolase (EC 3.2.2.16, 3.2.2.9), encoded by N646_RS13085. KEGG R01401.
- Homocysteine + 5-Methyltetrahydropteroyltri-L-glutamate ⇌ L-Methionine + Tetrahydropteroyltri-L-glutamate in the cytosol. 5-Methyltetrahydropteroyltri-L-glutamate:L-homocysteine S-methyltransferase (EC 2.1.1.14), encoded by N646_RS05030 and N646_RS05120. KEGG R04405.
- H2O + ATP + L-Methionine → Phosphate + PPi + S-Adenosyl-L-methionine + H+ in the cytosol. ATP:L-methionine S-adenosyltransferase (EC 2.5.1.6), encoded by N646_RS08220. KEGG R00177.
- H2O + L-Methionine + trdox ⇌ L-Methionine S-oxide + trdrd in the cytosol. L-methionine:oxidized-thioredoxin S-oxidoreductase (EC 1.8.4.13, 1.8.4.14), encoded by N646_RS18075 and N646_RS12405 and N646_RS18475. KEGG R02025.
- H2S2O3 + O-Acetyl-L-homoserine + trdrd → Acetate + H+ + Sulfite + Homocysteine + trdox in the cytosol. O-acetyl-L-homoserine acetate-lyase (L-homocysteine forming), encoded by N646_RS13830 and N646_RS18250. KEGG R02026.
- Homocysteine + 5-Methyltetrahydrofolate ⇌ L-Methionine + Tetrahydrofolate in the cytosol. 5-Methyltetrahydrofolate:L-homocysteine S-methyltransferase (EC 2.1.1.13), encoded by N646_RS08875. KEGG R00946.
- H2S + O-Acetyl-L-homoserine → Acetate + Homocysteine in the cytosol. O-acetyl-L-homoserine:hydrogen sulfide S-(3-amino-3-carboxypropyl)transferase (EC 2.5.1.49, 4.2.99.10), encoded by N646_RS13830 and N646_RS18250. KEGG R01287.
- Succinyl-CoA + L-Homoserine → CoA + O-Succinyl-L-homoserine in the cytosol. Succinyl-CoA:L-homoserine O-succinyltransferase (EC 2.3.1.46), encoded by N646_RS02045. KEGG R01777.
- H2O + O-Succinyl-L-homoserine → NH3 + Succinate + H+ + 2-Oxobutyrate in the cytosol. O-Succinyl-L-homoserine succinate-lyase (deaminating; 2-oxobutanoate-forming) (EC 2.5.1.48, 4.3.1.-), encoded by N646_RS09165. KEGG R00999.

Subsystem: Cysteine and methionine metabolism